Lysine degradation in Enterobacter cloacae subsp. cloacae NCTC 9394
Subsystem of Path2Models BMID000000142161, a genome-scale metabolic model of Enterobacter cloacae subsp. cloacae NCTC 9394. It holds 7 reactions and 9 genes.
The model assigns no subsystems; reactions are grouped by the KEGG pathway of their KEGG reaction, so a group may be only a fragment of its pathway. Arrows are two-way because the pipeline did not curate directions.

reaction | equation | compartment | EC | gene rule | PMID
MNXR2899_i: (S)-3-Hydroxybutanoyl-CoA:NAD+ oxidoreductase | H(+) + NADH(2-) + acetoacetyl-CoA(4-) <-> (S)-3-hydroxybutanoyl-CoA(4-) + NAD(+) | intracellular | 1.1.1.157, 1.1.1.211, 1.1.1.35 | ENC_38740 or ENC_47270 or ENC_11630 | -
MNXR1863_i: (S)-3-Hydroxybutanoyl-CoA hydro-lyase | H2O + crotonoyl-CoA(4-) <-> (S)-3-hydroxybutanoyl-CoA(4-) | intracellular | 4.2.1.-, 4.2.1.116, 4.2.1.17, 4.2.1.55 | ENC_11660 or ENC_38740 or ENC_47270 | -
MNXR410_i: Butanoyl-CoA:(acceptor) 2,3-oxidoreductase | H(+) + NADH(2-) + crotonoyl-CoA(4-) <-> butanoyl-CoA + NAD(+) | intracellular | 1.3.1.44, 1.3.8.1, 1.3.99.2 | ENC_24700 | -
MNXR341_i: Acetyl-CoA:acetyl-CoA C-acetyltransferase | CoA + acetoacetyl-CoA(4-) <-> 2 acetyl-CoA(4-) | intracellular | 2.3.1.16, 2.3.1.9 | ENC_30930 | -
MNXR48472_i: 2-Oxoadipate:lipoamde 2-oxidoreductase(decarboxylating and acceptor-succinylating) | 2 H(+) + 2-oxoadipate(2-) + Enzyme N6-(lipoyl)lysine <-> CO(2) + [Dihydrolipoyllysine-residue succinyltransferase] S-glutaryldihydrolipoyllysine | intracellular | 1.2.4.2 | ENC_20130 | -
MNXR15077_i: Glutaryl-CoA:dihydrolipoamide S-succinyltransferase | dihydrolipoylprotein + glutaryl-CoA(5-) <-> CoA + [Dihydrolipoyllysine-residue succinyltransferase] S-glutaryldihydrolipoyllysine | intracellular | 2.3.1.61 | ENC_20120 | -
MNXR61344_i: citrate:N6-acetyl-N6-hydroxy-L-lysine ligase (AMP-forming) | H(+) + diphosphate(3-) + AMP + N(2)-citryl-N(6)-acetyl-N(6)-hydroxylysine <-> citrate + N(6)-acetyl-N(6)-hydroxy-L-lysine zwitterion + ATP | intracellular | 6.3.2.38 | ENC_41860 | -

Genes: ENC_38740, ENC_47270, ENC_11630, ENC_11660, ENC_30930, ENC_20130, ENC_41860, ENC_20120, ENC_24700